HepG2_ecModel_batch (SysBioChalmers/EnzymeConstrained_humanModels): Transport (part 12 of 78)
Organism: an organism or community that the file does not name
16366 reactions and 2061 genes.
The model file names no subsystems; reactions are grouped by the subsystem or pathway that their identifiers have in BiGG, VMH, KEGG or MetaCyc, so a group may be only a fragment of its pathway.

reaction | equation | compartment | EC | gene rule | PMID
HMR_8387No1: (No1) | dolichyl-phosphate-D-mannose [endoplasmic reticulum] + emgacpail heparan sulfate [endoplasmic reticulum] + 5.08751e-08 prot_Q9NUD9 [extracellular] => dolichyl-phosphate [endoplasmic reticulum] + memgacpail heparan sulfate [endoplasmic reticulum] | several | - | - | -
HMR_7261No1: (No1) | dolichyl-phosphate [endoplasmic reticulum] + H2O [endoplasmic reticulum] + 5.08751e-08 prot_Q5BKT4 [extracellular] => dolichol [endoplasmic reticulum] + Pi [endoplasmic reticulum] | several | - | - | -
HMR_7278No1: (No1) | dolichyl-phosphate [endoplasmic reticulum] + UDP-glucose [endoplasmic reticulum] + 3.85802e-06 prot_Q9Y673 [extracellular] => dolichyl-D-glucosyl-phosphate [endoplasmic reticulum] + UDP [endoplasmic reticulum] | several | - | - | -
HMR_7279No1: (No1) | dolichyl-D-glucosyl-phosphate [endoplasmic reticulum] + G00007 [endoplasmic reticulum] + 5.08751e-08 prot_Q9Y672 [extracellular] => dolichyl-phosphate [endoplasmic reticulum] + G10598 [endoplasmic reticulum] | several | - | - | -
HMR_7280No1: (No1) | dolichyl-D-glucosyl-phosphate [endoplasmic reticulum] + G10598 [endoplasmic reticulum] + 5.08751e-08 prot_Q9BVK2 [extracellular] => dolichyl-phosphate [endoplasmic reticulum] + G10599 [endoplasmic reticulum] | several | - | - | -
HMR_8388No1: (No1) | dolichyl-phosphate-D-mannose [endoplasmic reticulum] + memgacpail heparan sulfate [endoplasmic reticulum] + 5.08751e-08 prot_Q92521 [extracellular] => dolichyl-phosphate [endoplasmic reticulum] + m2emgacpail heparan sulfate [endoplasmic reticulum] | several | - | - | -
HMR_8389No1: (No1) | dolichyl-phosphate-D-mannose [endoplasmic reticulum] + m2emgacpail heparan sulfate [endoplasmic reticulum] + 5.08751e-08 prot_Q86VD9 [extracellular] => dolichyl-phosphate [endoplasmic reticulum] + m3emgacpail heparan sulfate [endoplasmic reticulum] | several | - | - | -
HMR_8392No1: (No1) | m2gacpail heparan sulfate [endoplasmic reticulum] + PE-LD pool [endoplasmic reticulum] + 2.89352e-08 prot_O95427 [extracellular] => 1,2-diacylglycerol-LD-PE pool [endoplasmic reticulum] + memgacpail heparan sulfate [endoplasmic reticulum] | several | - | - | -
HMR_8394No1: (No1) | m3gacpail heparan sulfate [endoplasmic reticulum] + PE-LD pool [endoplasmic reticulum] + 2.89352e-08 prot_O95427 [extracellular] => 1,2-diacylglycerol-LD-PE pool [endoplasmic reticulum] + m2emgacpail heparan sulfate [endoplasmic reticulum] | several | - | - | -
HMR_8397No1: (No1) | em3gacpail heparan sulfate [endoplasmic reticulum] + PE-LD pool [endoplasmic reticulum] + 2.89352e-08 prot_O95427 [extracellular] => 1,2-diacylglycerol-LD-PE pool [endoplasmic reticulum] + em2emgacpail heparan sulfate [endoplasmic reticulum] | several | - | - | -
HMR_8390No1: (No1) | dolichyl-phosphate-D-mannose [endoplasmic reticulum] + em2emgacpail heparan sulfate [endoplasmic reticulum] + 5.08751e-08 prot_Q86VD9 [extracellular] => dolichyl-phosphate [endoplasmic reticulum] + mem2emgacpail heparan sulfate [endoplasmic reticulum] | several | - | - | -
HMR_8399No1: (No1) | emem2gacpail heparan sulfate [endoplasmic reticulum] + PE-LD pool [endoplasmic reticulum] + 2.89352e-08 prot_O95427 [extracellular] => 1,2-diacylglycerol-LD-PE pool [endoplasmic reticulum] + gpi heparan sulfate [endoplasmic reticulum] | several | - | - | -
draw_prot_O95455 | 40.2133 prot_pool [peroxisome] => prot_O95455 [extracellular] | several | - | TGDS | -
HMR_7697No1: (No1) | dTDP-glucose [cytosol] + 5.66893e-05 prot_O95455 [extracellular] => 4,6-dideoxy-4-oxo-dTDP-D-glucose [cytosol] + H2O [cytosol] | several | - | - | -
draw_prot_O95470 | 63.5232 prot_pool [peroxisome] => prot_O95470 [extracellular] | several | - | SGPL1 | -
HMR_0748No1: (No1) | ethanolamine-phosphate [cytosol] + hexadecanal [cytosol] + 4.65289e-06 prot_O95470 [extracellular] => sphinganine-1-phosphate [cytosol] | several | - | - | -
HMR_0779No1: (No1) | sphingosine-1-phosphate [cytosol] + 4.65289e-06 prot_O95470 [extracellular] => ethanolamine-phosphate [cytosol] + hexadecenal [cytosol] | several | - | - | -
HMR_4296No1: (No1) | ethanolamine-phosphate [cytosol] + H2O [cytosol] + 0.00135899 prot_Q8TBG4 [extracellular] => acetaldehyde [cytosol] + NH3 [cytosol] + Pi [cytosol] | several | - | - | -
HMR_4627No1: (No1) | ethanolamine-phosphate [cytosol] + SAM [cytosol] + 0.00380518 prot_Q02318 [extracellular] => N-methylethanolamine-phosphate [cytosol] + SAH [cytosol] | several | - | - | -
HMR_4838No1: (No1) | N-methylethanolamine-phosphate [cytosol] + SAM [cytosol] + 0.00380518 prot_Q02318 [extracellular] => phosphodimethylethanolamine [cytosol] + SAH [cytosol] | several | - | - | -
HMR_4839No1: (No1) | H+ [cytosol] + phosphodimethylethanolamine [cytosol] + SAM [cytosol] + 0.00380518 prot_Q02318 [extracellular] => phosphocholine [cytosol] + SAH [cytosol] | several | - | - | -
HMR_8238No1: (No1) | H2O [endoplasmic reticulum] + sphingosine-1-phosphate [endoplasmic reticulum] + 4.65289e-06 prot_O95470 [extracellular] => ethanolamine-phosphate [endoplasmic reticulum] + palmitate [endoplasmic reticulum] | several | - | - | -
draw_prot_O95477 | 254.3 prot_pool [peroxisome] => prot_O95477 [extracellular] | several | - | ABCA1 [unknown_107] | -
HMR_0030No24: (No24) | pmet_HMR_0030 [cytosol] + 6.61376e-11 prot_O95477 [extracellular] => activation-ppara [nucleus] | several | - | - | -
HMR_0190No4: (No4) | 6.61376e-11 prot_O95477 [extracellular] + pmet_HMR_0190 [cytosol] => ADP [cytosol] + lauric acid [extracellular] + Pi [cytosol] | several | - | - | -
HMR_0476No2: (No2) | 9.4162e-05 prot_O95477 [extracellular] + pmet_HMR_0476 [cytosol] => ADP [cytosol] + PC-LD pool [extracellular] + Pi [cytosol] | several | - | - | -
draw_prot_O95479 | 88.8921 prot_pool [peroxisome] => prot_O95479 [extracellular] | several | - | H6PD | -
HMR_4623No1: (No1) | pmet_HMR_4623 [endoplasmic reticulum] + 1.81808e-07 prot_O95479 [extracellular] => 6-phospho-D-gluconate [endoplasmic reticulum] | several | - | - | -
HMR_4625No1: (No1) | 1.81808e-07 prot_O95479 [extracellular] + pmet_HMR_4625 [cytosol] => 6-phospho-D-gluconate [cytosol] | several | - | - | -
HMR_8653No1: (No1) | 1.81808e-07 prot_O95479 [extracellular] + pmet_HMR_8653 [endoplasmic reticulum] => glucose-6-phosphate [endoplasmic reticulum] + NAD+ [endoplasmic reticulum] | several | - | - | -
HMR_8653_REVNo1: (reversible) (No1) | 5.33163e-10 prot_O95479 [extracellular] + pmet_HMR_8653_REV [endoplasmic reticulum] => glucono-1,5-lactone-6-phosphate [endoplasmic reticulum] + H+ [endoplasmic reticulum] + NADH [endoplasmic reticulum] | several | - | - | -
draw_prot_O95497 | 57.011 prot_pool [peroxisome] => prot_O95497 [extracellular] | several | - | VNN1 | -
draw_prot_O95544 | 49.2278 prot_pool [peroxisome] => prot_O95544 [extracellular] | several | - | NADK [unknown_108] | -
HMR_4269No1: (No1) | pmet_HMR_4269 [cytosol] + 0.000103648 prot_O95544 [extracellular] => ADP [cytosol] + NADP+ [cytosol] | several | - | - | -
draw_prot_O95573 | 80.4192 prot_pool [peroxisome] => prot_O95573 [extracellular] | several | - | ACSL3 [unknown_109] | -
HMR_0188No2: (No2) | pmet_HMR_0188 [cytosol] + 0.000231481 prot_O95573 [extracellular] => ATP [cytosol] + CoA [cytosol] + lauric acid [cytosol] | several | - | - | -
HMR_0192No2: (No2) | 0.000231481 prot_O95573 [extracellular] + pmet_HMR_0192 [cytosol] => ATP [cytosol] + CoA [cytosol] + tridecylic acid [cytosol] | several | - | - | -
HMR_0196No2: (No2) | 0.000231481 prot_O95573 [extracellular] + pmet_HMR_0196 [cytosol] => ATP [cytosol] + CoA [cytosol] + myristic acid [cytosol] | several | - | - | -
HMR_0200No2: (No2) | 0.00957854 prot_O95573 [extracellular] + pmet_HMR_0200 [cytosol] => (9E)-tetradecenoyl-CoA [cytosol] + AMP [cytosol] + PPi [cytosol] | several | - | - | -
HMR_0204No2: (No2) | 0.00957854 prot_O95573 [extracellular] + pmet_HMR_0204 [cytosol] => (7Z)-tetradecenoyl-CoA [cytosol] + AMP [cytosol] + PPi [cytosol] | several | - | - | -
HMR_0209No2: (No2) | 0.000231481 prot_O95573 [extracellular] + pmet_HMR_0209 [cytosol] => ATP [cytosol] + CoA [cytosol] + physeteric acid [cytosol] | several | - | - | -
HMR_0213No2: (No2) | 0.000231481 prot_O95573 [extracellular] + pmet_HMR_0213 [cytosol] => ATP [cytosol] + CoA [cytosol] + pentadecylic acid [cytosol] | several | - | - | -
HMR_0217No2: (No2) | 0.000231481 prot_O95573 [extracellular] + pmet_HMR_0217 [cytosol] => ATP [cytosol] + CoA [cytosol] + palmitate [cytosol] | several | - | - | -
HMR_0226No2: (No2) | 0.000231481 prot_O95573 [extracellular] + pmet_HMR_0226 [cytosol] => ATP [cytosol] + CoA [cytosol] + palmitolate [cytosol] | several | - | - | -
HMR_0233No2: (No2) | 0.000231481 prot_O95573 [extracellular] + pmet_HMR_0233 [cytosol] => 7-palmitoleic acid [cytosol] + ATP [cytosol] + CoA [cytosol] | several | - | - | -
HMR_0237No2: (No2) | 0.000231481 prot_O95573 [extracellular] + pmet_HMR_0237 [cytosol] => ATP [cytosol] + CoA [cytosol] + margaric acid [cytosol] | several | - | - | -
HMR_0241No2: (No2) | 0.00957854 prot_O95573 [extracellular] + pmet_HMR_0241 [cytosol] => (10Z)-heptadecenoyl-CoA [cytosol] + AMP [cytosol] + PPi [cytosol] | several | - | - | -
HMR_0245No2: (No2) | 0.000231481 prot_O95573 [extracellular] + pmet_HMR_0245 [cytosol] => 9-heptadecylenic acid [cytosol] + ATP [cytosol] + CoA [cytosol] | several | - | - | -
HMR_0249No3: (No3) | 0.000231481 prot_O95573 [extracellular] + pmet_HMR_0249 [cytosol] => ATP [cytosol] + CoA [cytosol] + stearate [cytosol] | several | - | - | -
HMR_0255No2: (No2) | 0.00957854 prot_O95573 [extracellular] + pmet_HMR_0255 [cytosol] => (13Z)-octadecenoyl-CoA [cytosol] + AMP [cytosol] + PPi [cytosol] | several | - | - | -
HMR_0259No2: (No2) | 0.000231481 prot_O95573 [extracellular] + pmet_HMR_0259 [cytosol] => ATP [cytosol] + cis-vaccenic acid [cytosol] + CoA [cytosol] | several | - | - | -
HMR_0263No2: (No2) | 0.00957854 prot_O95573 [extracellular] + pmet_HMR_0263 [cytosol] => AMP [cytosol] + oleoyl-CoA [cytosol] + PPi [cytosol] | several | - | - | -
HMR_0267No2: (No2) | 0.000231481 prot_O95573 [extracellular] + pmet_HMR_0267 [cytosol] => ATP [cytosol] + CoA [cytosol] + elaidate [cytosol] | several | - | - | -
HMR_0271No2: (No2) | 0.000231481 prot_O95573 [extracellular] + pmet_HMR_0271 [cytosol] => (7Z)-octadecenoic acid [cytosol] + ATP [cytosol] + CoA [cytosol] | several | - | - | -
HMR_0275No2: (No2) | 0.00957854 prot_O95573 [extracellular] + pmet_HMR_0275 [cytosol] => (6Z,9Z)-octadecadienoyl-CoA [cytosol] + AMP [cytosol] + PPi [cytosol] | several | - | - | -
HMR_0279No2: (No2) | 0.000231481 prot_O95573 [extracellular] + pmet_HMR_0279 [cytosol] => ATP [cytosol] + CoA [cytosol] + nonadecylic acid [cytosol] | several | - | - | -
HMR_0283No2: (No2) | 0.000231481 prot_O95573 [extracellular] + pmet_HMR_0283 [cytosol] => ATP [cytosol] + CoA [cytosol] + eicosanoate [cytosol] | several | - | - | -
HMR_0289No2: (No2) | 0.00957854 prot_O95573 [extracellular] + pmet_HMR_0289 [cytosol] => (13Z)-eicosenoyl-CoA [cytosol] + AMP [cytosol] + PPi [cytosol] | several | - | - | -
HMR_0293No2: (No2) | 0.000231481 prot_O95573 [extracellular] + pmet_HMR_0293 [cytosol] => ATP [cytosol] + cis-gondoic acid [cytosol] + CoA [cytosol] | several | - | - | -
HMR_0297No2: (No2) | 0.00957854 prot_O95573 [extracellular] + pmet_HMR_0297 [cytosol] => 9-eicosenoyl-CoA [cytosol] + AMP [cytosol] + PPi [cytosol] | several | - | - | -
HMR_0301No2: (No2) | 0.000231481 prot_O95573 [extracellular] + pmet_HMR_0301 [cytosol] => 8,11-eicosadienoic acid [cytosol] + ATP [cytosol] + CoA [cytosol] | several | - | - | -
HMR_0305No2: (No2) | 0.000231481 prot_O95573 [extracellular] + pmet_HMR_0305 [cytosol] => ATP [cytosol] + CoA [cytosol] + mead acid [cytosol] | several | - | - | -
HMR_0309No2: (No2) | 0.000231481 prot_O95573 [extracellular] + pmet_HMR_0309 [cytosol] => ATP [cytosol] + CoA [cytosol] + henicosanoic acid [cytosol] | several | - | - | -
HMR_0313No2: (No2) | 0.000231481 prot_O95573 [extracellular] + pmet_HMR_0313 [cytosol] => ATP [cytosol] + behenic acid [cytosol] + CoA [cytosol] | several | - | - | -
HMR_0319No2: (No2) | 0.000231481 prot_O95573 [extracellular] + pmet_HMR_0319 [cytosol] => ATP [cytosol] + cis-erucic acid [cytosol] + CoA [cytosol] | several | - | - | -
HMR_0323No2: (No2) | 0.000231481 prot_O95573 [extracellular] + pmet_HMR_0323 [cytosol] => ATP [cytosol] + cis-cetoleic acid [cytosol] + CoA [cytosol] | several | - | - | -
HMR_0327No2: (No2) | 0.000231481 prot_O95573 [extracellular] + pmet_HMR_0327 [cytosol] => ATP [cytosol] + CoA [cytosol] + tricosanoic acid [cytosol] | several | - | - | -
HMR_0331No2: (No2) | 0.000231481 prot_O95573 [extracellular] + pmet_HMR_0331 [cytosol] => ATP [cytosol] + CoA [cytosol] + lignocerate [cytosol] | several | - | - | -
HMR_0337No2: (No2) | 0.000231481 prot_O95573 [extracellular] + pmet_HMR_0337 [cytosol] => ATP [cytosol] + CoA [cytosol] + nervonic acid [cytosol] | several | - | - | -
HMR_0341No2: (No2) | 0.000231481 prot_O95573 [extracellular] + pmet_HMR_0341 [cytosol] => ATP [cytosol] + cerotic acid [cytosol] + CoA [cytosol] | several | - | - | -
HMR_0345No2: (No2) | 0.000231481 prot_O95573 [extracellular] + pmet_HMR_0345 [cytosol] => ATP [cytosol] + CoA [cytosol] + ximenic acid [cytosol] | several | - | - | -
HMR_0349No2: (No2) | 0.000231481 prot_O95573 [extracellular] + pmet_HMR_0349 [cytosol] => ATP [cytosol] + CoA [cytosol] + linolenate [cytosol] | several | - | - | -
HMR_0353No2: (No2) | 0.000231481 prot_O95573 [extracellular] + pmet_HMR_0353 [cytosol] => ATP [cytosol] + CoA [cytosol] + stearidonic acid [cytosol] | several | - | - | -
HMR_0357No2: (No2) | 0.000231481 prot_O95573 [extracellular] + pmet_HMR_0357 [cytosol] => ATP [cytosol] + CoA [cytosol] + omega-3-arachidonic acid [cytosol] | several | - | - | -
HMR_0361No2: (No2) | 0.000231481 prot_O95573 [extracellular] + pmet_HMR_0361 [cytosol] => ATP [cytosol] + CoA [cytosol] + EPA [cytosol] | several | - | - | -
HMR_0365No2: (No2) | 0.000231481 prot_O95573 [extracellular] + pmet_HMR_0365 [cytosol] => ATP [cytosol] + CoA [cytosol] + DPA [cytosol] | several | - | - | -
HMR_0369No2: (No2) | 0.00957854 prot_O95573 [extracellular] + pmet_HMR_0369 [cytosol] => (9Z,12Z,15Z,18Z,21Z)-tetracosapentaenoyl-CoA [cytosol] + AMP [cytosol] + PPi [cytosol] | several | - | - | -
HMR_0373No2: (No2) | 0.00957854 prot_O95573 [extracellular] + pmet_HMR_0373 [cytosol] => (6Z,9Z,12Z,15Z,18Z,21Z)-tetracosahexaenoyl-CoA [cytosol] + AMP [cytosol] + PPi [cytosol] | several | - | - | -
HMR_0377No2: (No2) | 0.000231481 prot_O95573 [extracellular] + pmet_HMR_0377 [cytosol] => ATP [cytosol] + CoA [cytosol] + DHA [cytosol] | several | - | - | -
HMR_0381No2: (No2) | 0.00957854 prot_O95573 [extracellular] + pmet_HMR_0381 [cytosol] => (11Z,14Z,17Z)-eicosatrienoyl-CoA [cytosol] + AMP [cytosol] + PPi [cytosol] | several | - | - | -
HMR_0385No2: (No2) | 0.00957854 prot_O95573 [extracellular] + pmet_HMR_0385 [cytosol] => 13,16,19-docosatrienoyl-CoA [cytosol] + AMP [cytosol] + PPi [cytosol] | several | - | - | -
HMR_0389No2: (No2) | 0.00957854 prot_O95573 [extracellular] + pmet_HMR_0389 [cytosol] => 10,13,16,19-docosatetraenoyl-CoA [cytosol] + AMP [cytosol] + PPi [cytosol] | several | - | - | -
HMR_0393No2: (No2) | 0.00957854 prot_O95573 [extracellular] + pmet_HMR_0393 [cytosol] => 12,15,18,21-tetracosatetraenoyl-CoA [cytosol] + AMP [cytosol] + PPi [cytosol] | several | - | - | -
HMR_0397No2: (No2) | 0.000231481 prot_O95573 [extracellular] + pmet_HMR_0397 [cytosol] => ATP [cytosol] + CoA [cytosol] + linoleate [cytosol] | several | - | - | -
HMR_0401No2: (No2) | 0.000231481 prot_O95573 [extracellular] + pmet_HMR_0401 [cytosol] => ATP [cytosol] + CoA [cytosol] + gamma-linolenate [cytosol] | several | - | - | -
draw_prot_O95602 | 194.809 prot_pool [peroxisome] => prot_O95602 [extracellular] | several | - | POLR1A | -
HMR_7161No7: (No7) | pmet_HMR_7161 [cytosol] + 9.27644e-07 prot_O95602 [extracellular] => PPi [cytosol] + RNA [cytosol] | several | - | - | -
draw_prot_O95747 | 58.0217 prot_pool [peroxisome] => prot_O95747 [extracellular] | several | - | OXSR1 [unknown_110] | -
HMR_9577No231: (No231) | pmet_HMR_9577 [cytosol] + 1.73611 prot_O95747 [extracellular] => ADP [cytosol] + phosphoprotein [cytosol] | several | - | - | -
draw_prot_O95749 | 34.8704 prot_pool [peroxisome] => prot_O95749 [extracellular] | several | - | GGPS1 [unknown_111] | -
HMR_1532No1: (No1) | pmet_HMR_1532 [cytosol] + 2.89352e-08 prot_O95749 [extracellular] => dimethylallyl-PP [cytosol] + farnesyl-PP [cytosol] | several | - | - | -
HMR_1465_REVNo1: (reversible) (No1) | 2 farnesyl-PP [cytosol] + 8.41751e-05 prot_P37268 [extracellular] => PPi [cytosol] + presqualene-PP [cytosol] | several | - | - | -
HMR_1465No1: (No1) | PPi [cytosol] + presqualene-PP [cytosol] + 8.41751e-05 prot_P37268 [extracellular] => 2 farnesyl-PP [cytosol] | several | - | - | -
HMR_1467No1: (No1) | H+ [cytosol] + NADPH [cytosol] + presqualene-PP [cytosol] + 0.000581125 prot_P37268 [extracellular] => NADP+ [cytosol] + PPi [cytosol] + squalene [cytosol] | several | - | - | -
HMR_1470No1: (No1) | H+ [cytosol] + NADPH [cytosol] + O2 [cytosol] + squalene [cytosol] + 0.0151791 prot_Q14534 [extracellular] => H2O [cytosol] + NADP+ [cytosol] + squalene 2,3-oxide [cytosol] | several | - | - | -
HMR_1473No1: (No1) | squalene 2,3-oxide [cytosol] + 6.8144e-05 prot_P48449 [extracellular] => lanosterol [cytosol] | several | - | - | -
HMR_1477No1: (No1) | H+ [cytosol] + lanosterol [cytosol] + NADPH [cytosol] + O2 [cytosol] + 0.0440917 prot_Q16850 [extracellular] => 4,4-dimethyl-14alpha-hydroxymethyl-5alpha-cholesta-8,24-dien-3beta-ol [cytosol] + H2O [cytosol] + NADP+ [cytosol] | several | - | - | -
HMR_1478No1: (No1) | 4,4-dimethyl-14alpha-hydroxymethyl-5alpha-cholesta-8,24-dien-3beta-ol [cytosol] + H+ [cytosol] + NADPH [cytosol] + O2 [cytosol] + 0.0440917 prot_Q16850 [extracellular] => 4,4-dimethyl-14alpha-formyl-5alpha-cholesta-8,24-dien-3beta-ol [cytosol] + 2 H2O [cytosol] + NADP+ [cytosol] | several | - | - | -
HMR_1535No1: (No1) | H+ [cytosol] + lanosterol [cytosol] + NADPH [cytosol] + 0.00162443 prot_Q15392 [extracellular] => 24,25-dihydrolanosterol [cytosol] + NADP+ [cytosol] | several | - | - | -
HMR_1536No1: (No1) | 24,25-dihydrolanosterol [cytosol] + H+ [cytosol] + NADPH [cytosol] + O2 [cytosol] + 0.0440917 prot_Q16850 [extracellular] => 4,4-dimethyl-14alpha-hydroxymethyl-5alpha-cholesta-8-en-3beta-ol [cytosol] + H2O [cytosol] + NADP+ [cytosol] | several | - | - | -
HMR_1538No1: (No1) | 4,4-dimethyl-14alpha-hydroxymethyl-5alpha-cholesta-8-en-3beta-ol [cytosol] + H+ [cytosol] + NADPH [cytosol] + O2 [cytosol] + 0.0440917 prot_Q16850 [extracellular] => 4,4-dimethyl-14alpha-formyl-5alpha-cholesta-8-en-3beta-ol [cytosol] + 2 H2O [cytosol] + NADP+ [cytosol] | several | - | - | -
HMR_1457No1: (No1) | 2.89352e-08 prot_O95749 [extracellular] + pmet_HMR_1457 [cytosol] => geranyl-PP [cytosol] + PPi [cytosol] | several | - | - | -
HMR_1460No1: (No1) | 2.89352e-08 prot_O95749 [extracellular] + pmet_HMR_1460 [cytosol] => farnesyl-PP [cytosol] + PPi [cytosol] | several | - | - | -
HMR_1532_REVNo1: (reversible) (No1) | 2.89352e-08 prot_O95749 [extracellular] + pmet_HMR_1532_REV [cytosol] => PPi [cytosol] + trans,trans,cis-geranyl-geranyl-pp [cytosol] | several | - | - | -
draw_prot_O95819 | 142.1 prot_pool [peroxisome] => prot_O95819 [extracellular] | several | - | MAP4K4 | -
HMR_9577No29: (No29) | pmet_HMR_9577 [cytosol] + 1.73611 prot_O95819 [extracellular] => ADP [cytosol] + phosphoprotein [cytosol] | several | - | - | -
draw_prot_O95822 | 55.0029 prot_pool [peroxisome] => prot_O95822 [extracellular] | several | - | MLYCD | -
HMR_4107No1: (No1) | malonyl-CoA [peroxisome] + 2.05761e-06 prot_O95822 [extracellular] => acetyl-CoA [peroxisome] + CO2 [peroxisome] | several | - | - | -
HMR_8787No1: (No1) | methylmalonyl-CoA [mitochondria] + 2.05761e-06 prot_O95822 [extracellular] => CO2 [mitochondria] + propanoyl-CoA [mitochondria] | several | - | - | -
draw_prot_O95835 | 126.869 prot_pool [peroxisome] => prot_O95835 [extracellular] | several | - | LATS1 | -
HMR_9577No131: (No131) | pmet_HMR_9577 [cytosol] + 1.73611 prot_O95835 [extracellular] => ADP [cytosol] + phosphoprotein [cytosol] | several | - | - | -
draw_prot_O95848 | 24.1181 prot_pool [peroxisome] => prot_O95848 [extracellular] | several | - | NUDT14 | -
HMR_4127No2: (No2) | pmet_HMR_4127 [cytosol] + 2.86369e-06 prot_O95848 [extracellular] => glucose-1-phosphate [cytosol] + UMP [cytosol] | several | - | - | -
draw_prot_O95861 | 33.392 prot_pool [peroxisome] => prot_O95861 [extracellular] | several | - | BPNT1 [unknown_112] | -
HMR_4084No2: (No2) | pmet_HMR_4084 [cytosol] + 2.52525e-05 prot_O95861 [extracellular] => AMP [cytosol] + Pi [cytosol] | several | - | - | -
HMR_4187No2: (No2) | 2.52525e-05 prot_O95861 [extracellular] + pmet_HMR_4187 [cytosol] => adenylyl sulfate [cytosol] + Pi [cytosol] | several | - | - | -
draw_prot_O95864 | 52.2587 prot_pool [peroxisome] => prot_O95864 [extracellular] | several | - | FADS2 | -
HMR_2359No1: (No1) | pmet_HMR_2359 [cytosol] + 0.00734085 prot_O95864 [extracellular] => (6Z,9Z)-octadecadienoyl-CoA [cytosol] + 2 H2O [cytosol] + NADP+ [cytosol] | several | - | - | -
HMR_2365No1: (No1) | 0.00734085 prot_O95864 [extracellular] + pmet_HMR_2365 [cytosol] => (5Z,8Z,11Z)-eicosatrienoyl-CoA [cytosol] + 2 H2O [cytosol] + NADP+ [cytosol] | several | - | - | -
HMR_2472No1: (No1) | 0.00734085 prot_O95864 [extracellular] + pmet_HMR_2472 [cytosol] => (6Z,9Z,12Z,15Z)-octadecatetraenoyl-CoA [cytosol] + 2 H2O [cytosol] + NADP+ [cytosol] | several | - | - | -
HMR_2484No1: (No1) | 0.00734085 prot_O95864 [extracellular] + pmet_HMR_2484 [cytosol] => (5Z,8Z,11Z,14Z,17Z)-eicosapentaenoyl-CoA [cytosol] + 2 H2O [cytosol] + NADP+ [cytosol] | several | - | - | -
HMR_2505No1: (No1) | 0.00734085 prot_O95864 [extracellular] + pmet_HMR_2505 [cytosol] => (6Z,9Z,12Z,15Z,18Z,21Z)-tetracosahexaenoyl-CoA [cytosol] + 2 H2O [cytosol] + NAD+ [cytosol] | several | - | - | -
HMR_2368No1: (No1) | 0.00734085 prot_O95864 [extracellular] + pmet_HMR_2368 [cytosol] => gamma-linolenoyl-CoA [cytosol] + 2 H2O [cytosol] + NADP+ [cytosol] | several | - | - | -
HMR_2380No1: (No1) | 0.00734085 prot_O95864 [extracellular] + pmet_HMR_2380 [cytosol] => arachidonyl-CoA [cytosol] + 2 H2O [cytosol] + NADP+ [cytosol] | several | - | - | -
HMR_0030No14: (No14) | 0.00734085 prot_O95864 [extracellular] + pmet_HMR_0030 [cytosol] => activation-ppara [nucleus] | several | - | - | -
draw_prot_O95954 | 58.9261 prot_pool [peroxisome] => prot_O95954 [extracellular] | several | - | FTCD | -
draw_prot_O95992 | 31.7447 prot_pool [peroxisome] => prot_O95992 [extracellular] | several | - | CH25H | -
HMR_1784No1: (No1) | cholesterol [mitochondria] + H+ [mitochondria] + NADPH [mitochondria] + O2 [mitochondria] + 5.26593e-08 prot_O95992 [extracellular] => 26-hydroxycholesterol [mitochondria] + H2O [mitochondria] + NADP+ [mitochondria] | several | - | - | -
HMR_1790No1: (No1) | 26-hydroxycholesterol [mitochondria] + NADP+ [mitochondria] + 0.00380518 prot_Q02318 [extracellular] => 3beta-hydroxy-5-cholestenal [mitochondria] + H+ [mitochondria] + NADPH [mitochondria] | several | - | - | -
HMR_1792No1: (No1) | 3beta-hydroxy-5-cholestenal [mitochondria] + H2O [mitochondria] + NADP+ [mitochondria] + 0.00380518 prot_Q02318 [extracellular] => 3beta-hydroxy-5-cholestene-27-oate [mitochondria] + H+ [mitochondria] + NADPH [mitochondria] | several | - | - | -
HMR_1794No1: (No1) | 3beta-hydroxy-5-cholestene-27-oate [mitochondria] + H+ [mitochondria] + NADPH [mitochondria] + O2 [mitochondria] + 0.00380518 prot_Q02318 [extracellular] => 3beta,7alpha-dihydroxy-5-cholestenoate [mitochondria] + H2O [mitochondria] + NADP+ [mitochondria] | several | - | - | -
HMR_1796No1: (No1) | 3beta,7alpha-dihydroxy-5-cholestenoate [mitochondria] + NADP+ [mitochondria] + 0.00380518 prot_Q02318 [extracellular] => 7alpha-hydroxy-3-oxo-4-cholestenoic acid [mitochondria] + H+ [mitochondria] + NADPH [mitochondria] | several | - | - | -
HMR_1792_REVNo1: (reversible) (No1) | 3beta-hydroxy-5-cholestene-27-oate [mitochondria] + H+ [mitochondria] + NADPH [mitochondria] + 0.00380518 prot_Q02318 [extracellular] => 3beta-hydroxy-5-cholestenal [mitochondria] + H2O [mitochondria] + NADP+ [mitochondria] | several | - | - | -
HMR_1790_REVNo1: (reversible) (No1) | 3beta-hydroxy-5-cholestenal [mitochondria] + H+ [mitochondria] + NADPH [mitochondria] + 0.00380518 prot_Q02318 [extracellular] => 26-hydroxycholesterol [mitochondria] + NADP+ [mitochondria] | several | - | - | -
HMR_1798No1: (No1) | 26-hydroxycholesterol [mitochondria] + H+ [mitochondria] + NADPH [mitochondria] + O2 [mitochondria] + 0.00380518 prot_Q02318 [extracellular] => cholest-5-ene-3beta,7alpha,27-triol [mitochondria] + H2O [mitochondria] + NADP+ [mitochondria] | several | - | - | -
HMR_1800No1: (No1) | cholest-5-ene-3beta,7alpha,27-triol [mitochondria] + NADPH [mitochondria] + O2 [mitochondria] + 0.00380518 prot_Q02318 [extracellular] => 3beta,7alpha-dihydroxy-5-cholestenoate [mitochondria] + H+ [mitochondria] + H2O [mitochondria] + NADP+ [mitochondria] | several | - | - | -
draw_prot_O95998 | 21.0991 prot_pool [peroxisome] => prot_O95998 [extracellular] | several | - | IL18BP [unknown_113] | -
HMR_4014No5: (No5) | pmet_HMR_4014 [cytosol] + 4.14594e-05 prot_O95998 [extracellular] => AMP [cytosol] | several | - | - | -
HMR_4048No5: (No5) | 0.000126263 prot_O95998 [extracellular] + pmet_HMR_4048 [cytosol] => GMP [cytosol] | several | - | - | -
HMR_8083No5: (No5) | 0.000126263 prot_O95998 [extracellular] + pmet_HMR_8083 [nucleus] => GMP [nucleus] | several | - | - | -
HMR_8085No5: (No5) | 0.000126263 prot_O95998 [extracellular] + pmet_HMR_8085 [Golgi apparatus] => GMP [Golgi apparatus] | several | - | - | -
HMR_8087No5: (No5) | 4.14594e-05 prot_O95998 [extracellular] + pmet_HMR_8087 [Golgi apparatus] => AMP [Golgi apparatus] | several | - | - | -
draw_prot_O96000 | 20.7765 prot_pool [peroxisome] => prot_O96000 [extracellular] | several | - | NDUFB10 [unknown_114] | -
HMR_6921No19: (No19) | pmet_HMR_6921 [mitochondria] + 2.37417e-07 prot_O96000 [extracellular] => 4 H+ [cytosol] + NAD+ [mitochondria] + ubiquinol [mitochondria] | several | - | - | -
draw_prot_O96013 | 64.0718 prot_pool [peroxisome] => prot_O96013 [extracellular] | several | - | PAK4 [unknown_115] | -
HMR_9577No129: (No129) | pmet_HMR_9577 [cytosol] + 1.73611 prot_O96013 [extracellular] => ADP [cytosol] + phosphoprotein [cytosol] | several | - | - | -
draw_prot_O96017 | 60.9142 prot_pool [peroxisome] => prot_O96017 [extracellular] | several | - | CHEK2 | -
HMR_0581No2: (No2) | pmet_HMR_0581 [mitochondria] + 3.1141e-05 prot_O96017 [extracellular] => CDP-diacylglycerol-CL pool [mitochondria] + PPi [mitochondria] | several | - | - | -
HMR_0607No2: (No2) | 3.47222e-05 prot_O96017 [extracellular] + pmet_HMR_0607 [cytosol] => CTP [cytosol] + phosphatidate-LD-PI pool [cytosol] | several | - | - | -
HMR_9577No249: (No249) | 1.73611 prot_O96017 [extracellular] + pmet_HMR_9577 [cytosol] => ADP [cytosol] + phosphoprotein [cytosol] | several | - | - | -
HMR_0607_REVNo2: (reversible) (No2) | 3.1141e-05 prot_O96017 [extracellular] + pmet_HMR_0607_REV [cytosol] => CDP-diacylglycerol-LD-PI pool [cytosol] + PPi [cytosol] | several | - | - | -
draw_prot_O96024 | 41.5366 prot_pool [peroxisome] => prot_O96024 [extracellular] | several | - | B3GALT4 [unknown_116] | -
HMR_8166No1: (No1) | GA2 [Golgi apparatus] + UDP-galactose [Golgi apparatus] + 5.46162e-08 prot_O96024 [extracellular] => GA1 [Golgi apparatus] + UDP [Golgi apparatus] | several | - | - | -
HMR_8185No1: (No1) | GM2 [Golgi apparatus] + UDP-galactose [Golgi apparatus] + 5.46162e-08 prot_O96024 [extracellular] => GM1 [Golgi apparatus] + UDP [Golgi apparatus] | several | - | - | -
HMR_8186No1: (No1) | GD2 [Golgi apparatus] + UDP-galactose [Golgi apparatus] + 5.46162e-08 prot_O96024 [extracellular] => GD1b [Golgi apparatus] + UDP [Golgi apparatus] | several | - | - | -
draw_prot_O96028 | 152.257 prot_pool [peroxisome] => prot_O96028 [extracellular] | several | - | NSD2 | -
HMR_6975No6: (No6) | pmet_HMR_6975 [cytosol] + 0.0455373 prot_O96028 [extracellular] => N6-methyl-L-lysine [cytosol] + SAH [cytosol] | several | - | - | -
HMR_6976No6: (No6) | 0.0455373 prot_O96028 [extracellular] + pmet_HMR_6976 [cytosol] => N6,N6-dimethyl-L-lysine [cytosol] + SAH [cytosol] | several | - | - | -
HMR_6977No6: (No6) | 0.0455373 prot_O96028 [extracellular] + pmet_HMR_6977 [cytosol] => N6,N6,N6-trimethyl-L-lysine [cytosol] + SAH [cytosol] | several | - | - | -
HMR_8025No8: (No8) | 0.0455373 prot_O96028 [extracellular] + pmet_HMR_8025 [nucleus] => histone-N6-methyl-L-lysine [nucleus] + SAH [nucleus] | several | - | - | -
HMR_8026No8: (No8) | 0.0455373 prot_O96028 [extracellular] + pmet_HMR_8026 [nucleus] => N6,N6-dimethyl-L-lysine [nucleus] + SAH [nucleus] | several | - | - | -
HMR_8027No8: (No8) | 0.0455373 prot_O96028 [extracellular] + pmet_HMR_8027 [nucleus] => N6,N6,N6-trimethyl-L-lysine [nucleus] + SAH [nucleus] | several | - | - | -
draw_prot_O96033 | 9.75521 prot_pool [peroxisome] => prot_O96033 [extracellular] | several | - | MOCS2 [unknown_117] | -
draw_prot_P00156 | 42.7173 prot_pool [peroxisome] => prot_P00156 [extracellular] | several | - | MT-CYB [unknown_118] | -
HMR_6918No10: (No10) | pmet_HMR_6918 [mitochondria] + 1.98413e-06 prot_P00156 [extracellular] => 2 ferrocytochrome C [mitochondria] + 4 H+ [cytosol] + ubiquinone [mitochondria] | several | - | - | -
draw_prot_P00338 | 36.6884 prot_pool [peroxisome] => prot_P00338 [extracellular] | several | - | LDHA [unknown_119] | -
draw_prot_P00352 | 54.8612 prot_pool [peroxisome] => prot_P00352 [extracellular] | several | - | ALDH1A1 [unknown_120] | -
HMR_6646No2: (No2) | pmet_HMR_6646 [cytosol] + 1.39587e-06 prot_P00352 [extracellular] => H+ [cytosol] + NADH [cytosol] + retinoate [cytosol] | several | - | - | -
HMR_6647No2: (No2) | 1.39587e-06 prot_P00352 [extracellular] + pmet_HMR_6647 [endoplasmic reticulum] => H+ [endoplasmic reticulum] + NADH [endoplasmic reticulum] + retinoate [endoplasmic reticulum] | several | - | - | -
HMR_6652No2: (No2) | 8.41751e-05 prot_P00352 [extracellular] + pmet_HMR_6652 [endoplasmic reticulum] => 9-cis-retinoate [endoplasmic reticulum] + H+ [endoplasmic reticulum] + NADH [endoplasmic reticulum] | several | - | - | -
HMR_6674No2: (No2) | 8.41751e-05 prot_P00352 [extracellular] + pmet_HMR_6674 [endoplasmic reticulum] => H+ [endoplasmic reticulum] + NADH [endoplasmic reticulum] + retinoate [endoplasmic reticulum] | several | - | - | -
HMR_6675No2: (No2) | 8.41751e-05 prot_P00352 [extracellular] + pmet_HMR_6675 [cytosol] => 13-cis-retinoate [cytosol] + H+ [cytosol] + NADH [cytosol] | several | - | - | -
HMR_6676No2: (No2) | 8.41751e-05 prot_P00352 [extracellular] + pmet_HMR_6676 [endoplasmic reticulum] => 13-cis-retinoate [endoplasmic reticulum] + H+ [endoplasmic reticulum] + NADH [endoplasmic reticulum] | several | - | - | -
HMR_6652_REVNo2: (reversible) (No2) | 0.00396825 prot_P00352 [extracellular] + pmet_HMR_6652_REV [endoplasmic reticulum] => 9-cis-retinal [endoplasmic reticulum] + H2O [endoplasmic reticulum] + NAD+ [endoplasmic reticulum] | several | - | - | -
HMR_6674_REVNo2: (reversible) (No2) | 0.00396825 prot_P00352 [extracellular] + pmet_HMR_6674_REV [endoplasmic reticulum] => 13-cis-retinal [endoplasmic reticulum] + H2O [endoplasmic reticulum] + NAD+ [endoplasmic reticulum] | several | - | - | -
HMR_6675_REVNo2: (reversible) (No2) | 0.00396825 prot_P00352 [extracellular] + pmet_HMR_6675_REV [cytosol] => 13-cis-retinal [cytosol] + H2O [cytosol] + NAD+ [cytosol] | several | - | - | -
HMR_6676_REVNo2: (reversible) (No2) | 0.00396825 prot_P00352 [extracellular] + pmet_HMR_6676_REV [endoplasmic reticulum] => 13-cis-retinal [endoplasmic reticulum] + H2O [endoplasmic reticulum] + NAD+ [endoplasmic reticulum] | several | - | - | -
draw_prot_P00367 | 61.3973 prot_pool [peroxisome] => prot_P00367 [extracellular] | several | - | GLUD1 [unknown_121] | -
HMR_3802No1: (No1) | pmet_HMR_3802 [mitochondria] + 2.13675e-06 prot_P00367 [extracellular] => glutamate [mitochondria] + H2O [mitochondria] + NAD+ [mitochondria] | several | - | - | -
HMR_3804No1: (No1) | 7.16846e-07 prot_P00367 [extracellular] + pmet_HMR_3804 [mitochondria] => glutamate [mitochondria] + H2O [mitochondria] + NADP+ [mitochondria] | several | - | - | -
HMR_3802_REVNo1: (reversible) (No1) | 3.34672e-06 prot_P00367 [extracellular] + pmet_HMR_3802_REV [mitochondria] => AKG [mitochondria] + H+ [mitochondria] + NADH [mitochondria] + NH3 [mitochondria] | several | - | - | -
HMR_3804_REVNo1: (reversible) (No1) | 6.9514e-07 prot_P00367 [extracellular] + pmet_HMR_3804_REV [mitochondria] => AKG [mitochondria] + H+ [mitochondria] + NADPH [mitochondria] + NH3 [mitochondria] | several | - | - | -
draw_prot_P00374 | 21.4525 prot_pool [peroxisome] => prot_P00374 [extracellular] | several | - | DHFR [unknown_122] | -
HMR_4332No2: (No2) | pmet_HMR_4332 [cytosol] + 5.44662e-06 prot_P00374 [extracellular] => NAD+ [cytosol] + THF [cytosol] | several | - | - | -
HMR_4333No2: (No2) | 5.44662e-06 prot_P00374 [extracellular] + pmet_HMR_4333 [cytosol] => NADP+ [cytosol] + THF [cytosol] | several | - | - | -
HMR_4335No2: (No2) | 5.44662e-06 prot_P00374 [extracellular] + pmet_HMR_4335 [mitochondria] => NADP+ [mitochondria] + THF [mitochondria] | several | - | - | -
HMR_4654No2: (No2) | 0.000257202 prot_P00374 [extracellular] + pmet_HMR_4654 [cytosol] => dihydrofolate [cytosol] + NAD+ [cytosol] | several | - | - | -
HMR_4655No2: (No2) | 5.44662e-06 prot_P00374 [extracellular] + pmet_HMR_4655 [cytosol] => dihydrofolate [cytosol] + NADP+ [cytosol] | several | - | - | -
HMR_4656No2: (No2) | 5.44662e-06 prot_P00374 [extracellular] + pmet_HMR_4656 [mitochondria] => dihydrofolate [mitochondria] + NADP+ [mitochondria] | several | - | - | -
HMR_4332_REVNo2: (reversible) (No2) | 5.44662e-06 prot_P00374 [extracellular] + pmet_HMR_4332_REV [cytosol] => dihydrofolate [cytosol] + H+ [cytosol] + NADH [cytosol] | several | - | - | -
HMR_4333_REVNo2: (reversible) (No2) | 5.44662e-06 prot_P00374 [extracellular] + pmet_HMR_4333_REV [cytosol] => dihydrofolate [cytosol] + H+ [cytosol] + NADPH [cytosol] | several | - | - | -
HMR_4335_REVNo2: (reversible) (No2) | 5.44662e-06 prot_P00374 [extracellular] + pmet_HMR_4335_REV [mitochondria] => dihydrofolate [mitochondria] + H+ [mitochondria] + NADPH [mitochondria] | several | - | - | -
HMR_4654_REVNo2: (reversible) (No2) | 5.44662e-06 prot_P00374 [extracellular] + pmet_HMR_4654_REV [cytosol] => folate [cytosol] + H+ [cytosol] + NADH [cytosol] | several | - | - | -
HMR_4655_REVNo2: (reversible) (No2) | 5.44662e-06 prot_P00374 [extracellular] + pmet_HMR_4655_REV [cytosol] => folate [cytosol] + H+ [cytosol] + NADPH [cytosol] | several | - | - | -
draw_prot_P00390 | 56.2565 prot_pool [peroxisome] => prot_P00390 [extracellular] | several | - | GSR [unknown_123] | -
HMR_3870No1: (No1) | GSSG [mitochondria] + H+ [mitochondria] + NADPH [mitochondria] + 1.32275e-06 prot_P00390 [extracellular] => 2 GSH [mitochondria] + NADP+ [mitochondria] | several | - | - | -
HMR_3869No1: (No1) | GSSG [mitochondria] + H+ [mitochondria] + NADH [mitochondria] + 1.32275e-06 prot_P00390 [extracellular] => 2 GSH [mitochondria] + NAD+ [mitochondria] | several | - | - | -
draw_prot_P00395 | 57.0409 prot_pool [peroxisome] => prot_P00395 [extracellular] | several | - | MT-CO1 [unknown_124] | -
HMR_6914No15: (No15) | pmet_HMR_6914 [mitochondria] + 9.25926e-05 prot_P00395 [extracellular] => 4 ferricytochrome C [mitochondria] + 4 H+ [cytosol] + 2 H2O [mitochondria] | several | - | - | -
draw_prot_P00403 | 25.5648 prot_pool [peroxisome] => prot_P00403 [extracellular] | several | - | MT-CO2 [unknown_125] | -
HMR_6914No14: (No14) | pmet_HMR_6914 [mitochondria] + 9.25926e-05 prot_P00403 [extracellular] => 4 ferricytochrome C [mitochondria] + 4 H+ [cytosol] + 2 H2O [mitochondria] | several | - | - | -
draw_prot_P00414 | 29.9504 prot_pool [peroxisome] => prot_P00414 [extracellular] | several | - | MT-CO3 [unknown_126] | -
HMR_6914No16: (No16) | pmet_HMR_6914 [mitochondria] + 9.25926e-05 prot_P00414 [extracellular] => 4 ferricytochrome C [mitochondria] + 4 H+ [cytosol] + 2 H2O [mitochondria] | several | - | - | -
draw_prot_P00439 | 51.8615 prot_pool [peroxisome] => prot_P00439 [extracellular] | several | - | PAH [unknown_127] | -
draw_prot_P00441 | 15.9355 prot_pool [peroxisome] => prot_P00441 [extracellular] | several | - | SOD1 [unknown_128] | -
HMR_3960No2: (No2) | pmet_HMR_3960 [cytosol] + 1.38889e-08 prot_P00441 [extracellular] => H2O2 [cytosol] + O2 [cytosol] | several | - | - | -
HMR_8413No1: (No1) | 2 H+ [nucleus] + 2 O2- [nucleus] + 1.38889e-08 prot_P00441 [extracellular] => H2O2 [nucleus] + O2 [nucleus] | several | - | - | -
HMR_8415No1: (No1) | 2 H+ [peroxisome] + 2 O2- [peroxisome] + 1.38889e-08 prot_P00441 [extracellular] => H2O2 [peroxisome] + O2 [peroxisome] | several | - | - | -
draw_prot_P00450 | 122.204 prot_pool [peroxisome] => prot_P00450 [extracellular] | several | - | CP [unknown_129] | -
draw_prot_P00491 | 32.1176 prot_pool [peroxisome] => prot_P00491 [extracellular] | several | - | PNP [unknown_130] | -
HMR_4603No2: (No2) | 5.78704e-06 prot_P00491 [extracellular] + pmet_HMR_4603 [cytosol] => deoxyguanosine [cytosol] + Pi [cytosol] | several | - | - | -
HMR_4600No1: (No1) | ATP [cytosol] + deoxyguanosine [cytosol] + 9.25926e-05 prot_Q16854 [extracellular] => ADP [cytosol] + dGMP [cytosol] | several | - | - | -
HMR_4695No2: (No2) | 2.52525e-06 prot_P00491 [extracellular] + pmet_HMR_4695 [cytosol] => deoxyadenosine [cytosol] + Pi [cytosol] | several | - | - | -
HMR_4694No1: (No1) | deoxyadenosine [cytosol] + H2O [cytosol] + 1.54321e-06 prot_P00813 [extracellular] => deoxyinosine [cytosol] + NH3 [cytosol] | several | - | - | -
HMR_4633No1: (No1) | ATP [cytosol] + deoxyadenosine [cytosol] + 1.54321e-06 prot_P00813 [extracellular] => ADP [cytosol] + dAMP [cytosol] | several | - | - | -